Glycerolipid metabolism in Peptoniphilus lacydonensis
Subsystem of 1673725.3 (emmamglass/ProbioticsAndWomensHealth), a genome-scale metabolic model of Peptoniphilus lacydonensis. It holds 4 reactions and 8 genes.
The model file names no subsystems; reactions are grouped by the subsystem or pathway that their identifiers have in BiGG, VMH, KEGG or MetaCyc, so a group may be only a fragment of its pathway.
Identifiers like mpg:Theba_2702 are KEGG genes, often of other species, which seem to stand in for this genome's matching genes.

- Phosphatidylglycerol + Diglucosyl-diacylglycerol ⇌ Glycerophosphoglycoglycerolipid + 1,2-Diacyl-sn-glycerol in the cytosol. Phosphatidylglycerol:Membrane-Derived-Oligosaccharide-D-Glucose Glycerophosphotransferase (EC 2.7.8.20), encoded by mpg:Theba_2702.
- ATP + 1,2-Diacyl-sn-glycerol ⇌ 1,2-diacyl-sn-glycerol 3-phosphate + ADP + H+ in the cytosol. ATP:1,2-diacylglycerol 3-phosphotransferase (EC 2.7.1.107), encoded by phar:NCTC13077_00249 or apr:Apre_0330 or carc:NY10_2341 or phar:NCTC13077_00955.
- H2O + NAD + D-Glyceraldehyde → Glycerate + NADH + 2 H+ in the cytosol. D-Glyceraldehyde:Nad+ Oxidoreductase (EC 1.2.1.3), encoded by faa:HMPREF0389_01027 or phar:NCTC13077_00186.
- ATP + Glycerol ⇌ ADP + H+ + Glycerol-3-phosphate in the cytosol. ATP:glycerol 3-phosphotransferase (EC 2.7.1.30), encoded by phar:NCTC13077_00011.

Genes: mpg:Theba_2702, phar:NCTC13077_00249, apr:Apre_0330, carc:NY10_2341, phar:NCTC13077_00955, faa:HMPREF0389_01027, phar:NCTC13077_00186, phar:NCTC13077_00011